Methane metabolism in Agathobacter rectalis M104/1
Subsystem of 657317.3 (emmamglass/PATHGENN), a genome-scale metabolic model of Agathobacter rectalis M104/1. It holds 10 reactions and 14 genes.
The model file names no subsystems; reactions are grouped by the subsystem or pathway that their identifiers have in BiGG, VMH, KEGG or MetaCyc, so a group may be only a fragment of its pathway.
The model names genes by KEGG entries, such as ert:EUR_09170. These are probably homologs, not this organism's own genes.

- H4MPT + L-Serine ⇌ 5,10-Methylenetetrahydromethanopterin + H2O + Glycine in the cytosol. 5,10-methylenetetrahydromethanopterin:glycine hydroxymethyltransferase (EC 2.1.2.-, 2.1.2.1), encoded by ert:EUR_09170 or ert:EUR_21270.
- Glycerone-phosphate + Glyceraldehyde3-phosphate ⇌ D-fructose-1,6-bisphosphate in the cytosol. Fructose-Bisphosphate Aldolase, Putative (EC 4.1.2.13), encoded by htl:HPTL_0834 or ert:EUR_03210.
- D-fructose-6-phosphate + ATP ⇌ D-fructose-1,6-bisphosphate + ADP + H+ in the cytosol. Phosphofructokinase (EC 2.7.1.11), encoded by ert:EUR_20890 or era:ERE_06040 or era:ERE_05110.
- H2O + D-fructose-1,6-bisphosphate ⇌ Phosphate + D-fructose-6-phosphate in the cytosol. Fructose-1,6-Bisphosphatase, Putative / D-Fructose-1,6-Bisphosphate 1-Phosphohydrolase, Putative / Fbpase, Putative (EC 3.1.3.11), encoded by ere:EUBREC_1460 or ere:EUBREC_0921.
- D-arabino-6-Phospho-hex-3-ulose ⇌ D-fructose-6-phosphate in the cytosol. D-Arabino-Hex-3-Ulose-6-Phosphate Isomerase (EC 5.3.1.27), encoded by afu:AF_1796.
- 10-[(2S,3S,4R)-5-{[(1S)-1-carboxylatoethyl phosphonato]oxy}-2,3,4-trihydroxypentyl]-8-hydroxy- 2,4-dioxo-2H,3H,4H,10H-pyrimido[4,5-b]quinolin-3-ide + L-Glutamate + GTP → Coenzyme F420-1 + Phosphate + GDP + H+ in the cytosol. L-glutamate:coenzyme F420-0 ligase (GDP-forming) (EC 6.3.2.31), encoded by rrd:RradSPS_0882.
- Coenzyme F420-1 + L-Glutamate + GTP → Coenzyme F420 + Phosphate + GDP + H+ in the cytosol. L-glutamate:coenzyme F420-1 ligase (GDP-forming) (EC 6.3.2.34), encoded by rrd:RradSPS_0882.
- CO2 + 3 H+ + Reducedferredoxin ⇌ H2O + CO + Oxidizedferredoxin in the cytosol. carbon-monoxide,water:ferredoxin oxidoreductase (EC 1.2.7.4), encoded by twi:Thewi_0374.
- Formylmethanofuran + H2O ⇌ Methanofuran + Formate in the cytosol. rxn07849 (EC 1.2.99.5), encoded by dba:Dbac_1566.
- NADP + Formate → NADPH + CO2 in the cytosol. Formate dehydrogenase (NADP+) (EC 1.17.1.10, 1.2.1.43), encoded by dbr:Deba_1743.

Genes: ert:EUR_20890, era:ERE_06040, era:ERE_05110, ert:EUR_09170, ert:EUR_21270, htl:HPTL_0834, ert:EUR_03210, rrd:RradSPS_0882, twi:Thewi_0374, dbr:Deba_1743, afu:AF_1796, ere:EUBREC_1460, ere:EUBREC_0921, dba:Dbac_1566